One subsystem of SRR9220693.asm1 (Gibbons-Lab/2021_microbiome_course_data), a genome-scale metabolic model of an organism or community that the file does not name: 6 reactions.
The model file names no subsystems; reactions are grouped by the subsystem or pathway that their identifiers have in BiGG, VMH, KEGG or MetaCyc, so a group may be only a fragment of its pathway.

1. Acetamide transport, extracellular
   Acetamide [extracellular space] => Acetamide [cytosol]

2. Release of biotin across the basolatral membrane
   Biotin [cytosol] <=> Biotin [extracellular space]

3. DHPt
   4,5-dihydroxy-2,3-pentanedione [cytosol] => 4,5-dihydroxy-2,3-pentanedione [extracellular space]

4. IBTOLt
   Isobutanol [cytosol] => Isobutanol [extracellular space]

5. Transport of (R)-Pantothenate
   (R)-Pantothenate [extracellular space] <=> (R)-Pantothenate [cytosol]

6. Thiamine transprot (passive - red blood cell)
   Thiamin [extracellular space] <=> Thiamin [cytosol]

Subsystem: Transport of unknown mechanism